A KEGG organism pathway
Organism: Blastococcus sp. PRF04-17 (Prokaryotes > Bacteria > Actinomycetota > Blastococcus) (part 1 of 2)
Projected from a reference pathway through KEGG orthologs, so not all of it need apply to this organism.

Reaction sequence 1
1) beta-D-Glucose 6-phosphate <=> D-Glucono-1,5-lactone 6-phosphate. beta-D-Glucose 6-phosphate + NADP+ <=> D-Glucono-1,5-lactone 6-phosphate + NADPH + H+ (R02736, EC 1.1.1.363, 1.1.1.49). Catalysed by glucose-6-phosphate 1-dehydrogenase: zwf (MVA48_01630), MVA48_04255. Alternatively: beta-D-Glucose 6-phosphate + NAD+ <=> D-Glucono-1,5-lactone 6-phosphate + NADH + H+ (R10907, EC 1.1.1.363). Catalysed by glucose-6-phosphate 1-dehydrogenase: zwf, MVA48_04255.
2) D-Glucono-1,5-lactone 6-phosphate <=> 6-Phospho-D-gluconate. D-Glucono-1,5-lactone 6-phosphate + H2O <=> 6-Phospho-D-gluconate (R02035, EC 3.1.1.31). Catalysed by 6-phosphogluconolactonase: pgl (MVA48_10460).
3) 6-Phospho-D-gluconate <=> D-Ribulose 5-phosphate. 6-Phospho-D-gluconate + NADP+ <=> D-Ribulose 5-phosphate + CO2 + NADPH + H+ (R01528, EC 1.1.1.44). Catalysed by 6-phosphogluconate dehydrogenase: gnd (MVA48_16350). Alternatively: 6-Phospho-D-gluconate + NAD+ <=> D-Ribulose 5-phosphate + CO2 + NADH + H+ (R10221, EC 1.1.1.343). Catalysed by 6-phosphogluconate dehydrogenase: gnd.
4) D-Ribulose 5-phosphate <=> D-Xylulose 5-phosphate (R01529, EC 5.1.3.1). Catalysed by ribulose-phosphate 3-epimerase: rpe (MVA48_05095).
5) From the product of step 3: D-Ribulose 5-phosphate <=> D-Ribose 5-phosphate. D-Ribose 5-phosphate <=> D-Ribulose 5-phosphate (R01056, EC 5.3.1.6). Catalysed by ribose 5-phosphate isomerase B: MVA48_08630.
6) D-Ribose 5-phosphate + D-Xylulose 5-phosphate <=> Sedoheptulose 7-phosphate + D-Glyceraldehyde 3-phosphate. Sedoheptulose 7-phosphate + D-Glyceraldehyde 3-phosphate <=> D-Ribose 5-phosphate + D-Xylulose 5-phosphate (R01641, EC 2.2.1.1). Catalysed by transketolase: tkt (MVA48_01640), MVA48_04340, MVA48_04345.
7) Sedoheptulose 7-phosphate + D-Glyceraldehyde 3-phosphate <=> D-Erythrose 4-phosphate + D-Fructose 6-phosphate (R08575, EC 2.2.1.2). Catalysed by transaldolase: tal (MVA48_01635).
8) D-Erythrose 4-phosphate + D-Xylulose 5-phosphate <=> D-Fructose 6-phosphate + D-Glyceraldehyde 3-phosphate. D-Fructose 6-phosphate + D-Glyceraldehyde 3-phosphate <=> D-Erythrose 4-phosphate + D-Xylulose 5-phosphate (R01067, EC 2.2.1.1). Catalysed by transketolase: tkt, MVA48_04340, MVA48_04345.
9) D-Fructose 6-phosphate <=> alpha-D-Glucose 6-phosphate. alpha-D-Glucose 6-phosphate <=> D-Fructose 6-phosphate (R13199, EC 5.3.1.9). Catalysed by glucose-6-phosphate isomerase: pgi (MVA48_02535).
10) alpha-D-Glucose 6-phosphate <=> beta-D-Glucose 6-phosphate (R02739, EC 5.3.1.9). Catalysed by glucose-6-phosphate isomerase: pgi.

Reaction sequence 2 (genes listed for only part of it)
1) trans-Cinnamate <=> cis-3-(3-Carboxyethenyl)-3,5-cyclohexadiene-1,2-diol. trans-Cinnamate + Oxygen + NADH + H+ <=> cis-3-(3-Carboxyethenyl)-3,5-cyclohexadiene-1,2-diol + NAD+ (R06783, EC 1.14.12.19). Catalysed by 3-phenylpropionate/trans-cinnamate dioxygenase ferredoxin reductase component: MVA48_02935, MVA48_06795, MVA48_22610; 3-phenylpropionate/trans-cinnamate dioxygenase ferredoxin component: MVA48_01675, MVA48_22620.
2) cis-3-(3-Carboxyethenyl)-3,5-cyclohexadiene-1,2-diol <=> trans-2,3-Dihydroxycinnamate. cis-3-(3-Carboxyethenyl)-3,5-cyclohexadiene-1,2-diol + NAD+ <=> trans-2,3-Dihydroxycinnamate + NADH + H+ (R06785, EC 1.3.1.87). Catalysed by 2,3-dihydroxy-2,3-dihydrophenylpropionate dehydrogenase: MVA48_02345.
3) From the substrate of step 1: trans-Cinnamate => trans-3-Hydroxycinnamate. Reaction R06781. No gene is listed for this step.
4) trans-3-Hydroxycinnamate <=> trans-2,3-Dihydroxycinnamate. trans-3-Hydroxycinnamate + Oxygen + NADH + H+ <=> trans-2,3-Dihydroxycinnamate + H2O + NAD+ (R06787, EC 1.14.13.127). Catalysed by 3-(3-hydroxy-phenyl)propionate hydroxylase: MVA48_17060.
5) trans-2,3-Dihydroxycinnamate <=> 2-Hydroxy-6-ketononatrienedioate. trans-2,3-Dihydroxycinnamate + Oxygen <=> 2-Hydroxy-6-ketononatrienedioate (R06788, EC 1.13.11.16). Catalysed by 2,3-dihydroxyphenylpropionate 1,2-dioxygenase: MVA48_07540.
6) 2-Hydroxy-6-ketononatrienedioate <=> 2-Hydroxy-2,4-pentadienoate. 2-Hydroxy-6-ketononatrienedioate + H2O <=> 2-Hydroxy-2,4-pentadienoate + Fumarate (R06789, EC 3.7.1.14). Catalysed by 2-hydroxy-6-oxonona-2,4-dienedioate hydrolase: MVA48_07545.
7) 2-Hydroxy-2,4-pentadienoate <=> 4-Hydroxy-2-oxopentanoate. 2-Hydroxy-2,4-pentadienoate + H2O <=> 4-Hydroxy-2-oxopentanoate (R02601, EC 4.2.1.80). Catalysed by 2-keto-4-pentenoate hydratase: MVA48_07480.
8) 4-Hydroxy-2-oxopentanoate <=> Acetaldehyde. Acetaldehyde + Pyruvate <=> 4-Hydroxy-2-oxopentanoate (R00750, EC 4.1.3.39). Catalysed by 4-hydroxy 2-oxovalerate aldolase: dmpG (MVA48_07470).
9) Acetaldehyde <=> Acetyl-CoA. Acetaldehyde + CoA + NAD+ <=> Acetyl-CoA + NADH + H+ (R00228, EC 1.2.1.10). Catalysed by acetaldehyde dehydrogenase: MVA48_07475.

Reaction sequence 3
1) Sulfate <=> Adenylyl sulfate. ATP + Sulfate <=> Diphosphate + Adenylyl sulfate (R00529, EC 2.7.7.4). Catalysed by sulfate adenylyltransferase subunit 1: MVA48_18210; sulfate adenylyltransferase subunit 2: cysD (MVA48_18215).
2) Adenylyl sulfate <=> 3'-Phosphoadenylyl sulfate. ATP + Adenylyl sulfate <=> ADP + 3'-Phosphoadenylyl sulfate (R00509, EC 2.7.1.25). Catalysed by adenylylsulfate kinase: cysC (MVA48_11150).
3) 3'-Phosphoadenylyl sulfate <=> Sulfite. Thioredoxin + 3'-Phosphoadenylyl sulfate <=> Thioredoxin disulfide + Sulfite + Adenosine 3',5'-bisphosphate (R02021, EC 1.8.4.8). Catalysed by phosphoadenosine phosphosulfate reductase: MVA48_11165.
4) Sulfite <=> Hydrogen sulfide. Hydrogen sulfide + 6 Oxidized ferredoxin + 3 H2O <=> Sulfite + 6 Reduced ferredoxin + 6 H+ (R00859, EC 1.8.7.1). Catalysed by sulfite reductase (ferredoxin): MVA48_11155.

Reaction sequence 4
1) Nitrate <=> Nitrite. Nitrite + Acceptor + H2O <=> Nitrate + Reduced acceptor (R00798, EC 1.7.99.-). Catalysed by assimilatory nitrate reductase catalytic subunit: MVA48_04860.
2) Nitrite <=> Ammonia. Ammonia + 3 NAD+ + 2 H2O <=> Nitrite + 3 NADH + 3 H+ (R00787, EC 1.7.1.4). Catalysed by nitrite reductase [NAD(P)H] small subunit: MVA48_04850; nitrite reductase [NAD(P)H] large subunit: nirB (MVA48_04855). Alternatively: Ammonia + 3 NADP+ + 2 H2O <=> Nitrite + 3 NADPH + 3 H+ (R00789, EC 1.7.1.4). Catalysed by nitrite reductase [NAD(P)H] small subunit: MVA48_04850; nitrite reductase [NAD(P)H] large subunit: nirB.

Reaction sequence 5
1) Phosphoenolpyruvate + CO2 <=> Oxaloacetate. Orthophosphate + Oxaloacetate <=> H2O + Phosphoenolpyruvate + CO2 (R00345, EC 4.1.1.31). Catalysed by phosphoenolpyruvate carboxylase: ppc (MVA48_12295).
2) Oxaloacetate <=> (S)-Malate. (S)-Malate + NAD+ <=> Oxaloacetate + NADH + H+ (R00342, EC 1.1.1.37). Catalysed by malate dehydrogenase: mdh (MVA48_19580).

Reaction sequence 6 (genes listed for only part of it)
1) Acetyl-CoA <=> Pyruvate. 2 Reduced ferredoxin + Acetyl-CoA + CO2 + 2 H+ <=> 2 Oxidized ferredoxin + Pyruvate + CoA (R01196, EC 1.2.7.11). Catalysed by 2-oxoglutarate/2-oxoacid ferredoxin oxidoreductase subunit alpha: MVA48_00035, MVA48_18870; 2-oxoglutarate/2-oxoacid ferredoxin oxidoreductase subunit beta: MVA48_00040, MVA48_18865.
2) Pyruvate <=> Phosphoenolpyruvate. ATP + Pyruvate + H2O <=> AMP + Phosphoenolpyruvate + Orthophosphate (R00199, EC 2.7.9.2). Catalysed by pyruvate, water dikinase: MVA48_02905, MVA48_02915. Alternatively: ATP + Pyruvate + Orthophosphate <=> AMP + Phosphoenolpyruvate + Diphosphate (R00206, EC 2.7.9.1). Catalysed by pyruvate, orthophosphate dikinase: ppdK (MVA48_07900).
3) Phosphoenolpyruvate <=> Oxaloacetate. Reaction R00345 (ppc), as in step 1 of reaction sequence 5.
4) Oxaloacetate <=> (S)-Malate. Reaction R00342 (mdh), as in step 2 of reaction sequence 5.
5) (S)-Malate <=> Fumarate. (S)-Malate <=> Fumarate + H2O (R01082, EC 4.2.1.2). Catalysed by fumarate hydratase, class II: MVA48_11475.
6) Fumarate <=> Succinate. Quinone + Succinate <=> Hydroquinone + Fumarate (R02164, EC 1.3.5.1). Catalysed by succinate dehydrogenase flavoprotein subunit: MVA48_11225, MVA48_11300; succinate dehydrogenase iron-sulfur subunit: MVA48_11230, MVA48_11305; succinate dehydrogenase cytochrome b subunit: MVA48_11220.
7) Succinate <=> Succinyl-CoA. ATP + Succinate + CoA <=> ADP + Orthophosphate + Succinyl-CoA (R00405, EC 6.2.1.5). Catalysed by succinyl-CoA synthetase alpha subunit: sucD (MVA48_19535); succinyl-CoA synthetase beta subunit: sucC (MVA48_19530).
8) Succinyl-CoA <=> 2-Oxoglutarate. 2 Reduced ferredoxin + Succinyl-CoA + CO2 + 2 H+ <=> 2 Oxidized ferredoxin + 2-Oxoglutarate + CoA (R01197, EC 1.2.7.11, 1.2.7.3). Catalysed by 2-oxoglutarate/2-oxoacid ferredoxin oxidoreductase subunit alpha: MVA48_00035, MVA48_18870; 2-oxoglutarate/2-oxoacid ferredoxin oxidoreductase subunit beta: MVA48_00040, MVA48_18865.
9) 2-Oxoglutarate <=> Isocitrate. Isocitrate + NADP+ <=> 2-Oxoglutarate + CO2 + NADPH + H+ (R00267, EC 1.1.1.42). Catalysed by isocitrate dehydrogenase: MVA48_13095, MVA48_19585.
10) Isocitrate <=> cis-Aconitate. Isocitrate <=> cis-Aconitate + H2O (R01900, EC 4.2.1.3). Catalysed by aconitate hydratase A / 2-methylisocitrate dehydratase: MVA48_01775.
11) cis-Aconitate <=> Citrate. Citrate <=> cis-Aconitate + H2O (R01325, EC 4.2.1.3). Catalysed by aconitate hydratase A / 2-methylisocitrate dehydratase: MVA48_01775.
12) Citrate <=> (3S)-Citryl-CoA. Reaction R01322. No gene is listed for this step.
13) (3S)-Citryl-CoA <=> Oxaloacetate + Acetyl-CoA. Reaction R00354. No gene is listed for this step.

Reaction sequence 7 (genes listed for only part of it)
1) CO2 + D-Ribulose 1,5-bisphosphate <=> 3-Phospho-D-glycerate. Reaction R00024. No gene is listed for this step.
2) 3-Phospho-D-glycerate <=> 3-Phospho-D-glyceroyl phosphate. ATP + 3-Phospho-D-glycerate <=> ADP + 3-Phospho-D-glyceroyl phosphate (R01512, EC 2.7.2.3). Catalysed by phosphoglycerate kinase: MVA48_01580.
3) 3-Phospho-D-glyceroyl phosphate <=> D-Glyceraldehyde 3-phosphate. D-Glyceraldehyde 3-phosphate + Orthophosphate + NAD+ <=> 3-Phospho-D-glyceroyl phosphate + NADH + H+ (R01061, EC 1.2.1.12). Catalysed by glyceraldehyde 3-phosphate dehydrogenase (phosphorylating): gap (MVA48_01575).
4) D-Glyceraldehyde 3-phosphate <=> Glycerone phosphate (R01015, EC 5.3.1.1). Catalysed by triosephosphate isomerase (TIM): tpiA (MVA48_01585).
5) D-Glyceraldehyde 3-phosphate + Glycerone phosphate <=> D-Fructose 1,6-bisphosphate. D-Fructose 1,6-bisphosphate <=> Glycerone phosphate + D-Glyceraldehyde 3-phosphate (R01068, EC 4.1.2.13). Catalysed by fructose-bisphosphate aldolase, class II: fbaA (MVA48_17800).
6) D-Fructose 1,6-bisphosphate <=> D-Fructose 6-phosphate. D-Fructose 1,6-bisphosphate + H2O <=> D-Fructose 6-phosphate + Orthophosphate (R00762, EC 3.1.3.11). Catalysed by fructose-1,6-bisphosphatase II: glpX (MVA48_11455).
7) D-Fructose 6-phosphate + D-Glyceraldehyde 3-phosphate <=> D-Erythrose 4-phosphate + D-Xylulose 5-phosphate. Reaction R01067 (tkt, MVA48_04340, MVA48_04345), as in step 8 of reaction sequence 1.
8) D-Erythrose 4-phosphate + Glycerone phosphate <=> Sedoheptulose 1,7-bisphosphate. Sedoheptulose 1,7-bisphosphate <=> Glycerone phosphate + D-Erythrose 4-phosphate (R01829, EC 4.1.2.13). Catalysed by fructose-bisphosphate aldolase, class II: fbaA.
9) From the product of step 7: D-Erythrose 4-phosphate + D-Fructose 6-phosphate <=> Sedoheptulose 7-phosphate + D-Glyceraldehyde 3-phosphate. Reaction R08575 (tal), as in step 7 of reaction sequence 1.
10) From the product of step 8: Sedoheptulose 1,7-bisphosphate <=> Sedoheptulose 7-phosphate. Reaction R01845. No gene is listed for this step.
11) Sedoheptulose 7-phosphate + D-Glyceraldehyde 3-phosphate <=> D-Ribose 5-phosphate + D-Xylulose 5-phosphate. Reaction R01641 (tkt, MVA48_04340, MVA48_04345), as in step 6 of reaction sequence 1.
12) D-Ribose 5-phosphate <=> D-Ribulose 5-phosphate. Reaction R01056 (MVA48_08630), as in step 5 of reaction sequence 1.
13) From the product of step 11: D-Xylulose 5-phosphate <=> D-Ribulose 5-phosphate. Reaction R01529 (rpe), as in step 4 of reaction sequence 1.
14) D-Ribulose 5-phosphate <=> D-Ribulose 1,5-bisphosphate. Reaction R01523. No gene is listed for this step.

Reaction sequence 8 (genes listed for only part of it)
1) Glycine <=> L-Serine. 5,10-Methylenetetrahydrofolate + Glycine + H2O <=> Tetrahydrofolate + L-Serine (R00945, EC 2.1.2.1). Catalysed by glycine hydroxymethyltransferase: MVA48_06295.
2) L-Serine <=> Hydroxypyruvate. L-Serine + Glyoxylate <=> Hydroxypyruvate + Glycine (R00588, EC 2.6.1.45). Catalysed by alanine-glyoxylate transaminase / serine-glyoxylate transaminase / serine-pyruvate transaminase: MVA48_05340.
3) Hydroxypyruvate <=> D-Glycerate. Reaction R01388. No gene is listed for this step.
4) D-Glycerate <=> 2-Phospho-D-glycerate. D-Glycerate + ATP <=> 2-Phospho-D-glycerate + ADP (R08572, EC 2.7.1.165). Catalysed by glycerate 2-kinase: MVA48_08915.
5) 2-Phospho-D-glycerate <=> Phosphoenolpyruvate. 2-Phospho-D-glycerate <=> Phosphoenolpyruvate + H2O (R00658, EC 4.2.1.11). Catalysed by enolase 1/2/3: eno (MVA48_11915).
6) Phosphoenolpyruvate <=> Oxaloacetate. Reaction R00345 (ppc), as in step 1 of reaction sequence 5.
7) Oxaloacetate <=> (S)-Malate. Reaction R00342 (mdh), as in step 2 of reaction sequence 5.
8) (S)-Malate <=> L-Malyl-CoA. Reaction R01256. No gene is listed for this step.
9) L-Malyl-CoA <=> Glyoxylate. Reaction R00473. No gene is listed for this step.
10) Glyoxylate <=> Glycine. Reaction R00588 (MVA48_05340), as in step 2 of reaction sequence 8.

Reaction sequence 9
1) 5-Amino-6-(1-D-ribitylamino)uracil <=> 5-Amino-5-(4-hydroxybenzyl)-6-(D-ribitylimino)-5,6-dihydrouracil. 5-Amino-6-(1-D-ribitylamino)uracil + L-Tyrosine + S-Adenosyl-L-methionine <=> 5-Amino-5-(4-hydroxybenzyl)-6-(D-ribitylimino)-5,6-dihydrouracil + Iminoglycine + L-Methionine + 5'-Deoxyadenosine (R12161, EC 2.5.1.147). Catalysed by FO synthase: MVA48_07520, MVA48_08880.
2) 5-Amino-5-(4-hydroxybenzyl)-6-(D-ribitylimino)-5,6-dihydrouracil <=> 7,8-Didemethyl-8-hydroxy-5-deazariboflavin. 5-Amino-5-(4-hydroxybenzyl)-6-(D-ribitylimino)-5,6-dihydrouracil + S-Adenosyl-L-methionine <=> 7,8-Didemethyl-8-hydroxy-5-deazariboflavin + Ammonia + L-Methionine + 5'-Deoxyadenosine (R12162, EC 4.3.1.32). Catalysed by FO synthase: MVA48_07520, MVA48_08880.
3) New starting compound: (2S)-2-Phospholactate <=> (2S)-Lactyl-2-diphospho-5'-guanosine. (2S)-2-Phospholactate + GTP <=> (2S)-Lactyl-2-diphospho-5'-guanosine + Diphosphate (R09397, EC 2.7.7.68). Catalysed by 2-phospho-L-lactate/phosphoenolpyruvate guanylyltransferase: cofC (MVA48_07510).
4) (2S)-Lactyl-2-diphospho-5'-guanosine + 7,8-Didemethyl-8-hydroxy-5-deazariboflavin <=> Coenzyme F420-0. 7,8-Didemethyl-8-hydroxy-5-deazariboflavin + (2S)-Lactyl-2-diphospho-5'-guanosine <=> Coenzyme F420-0 + GMP (R09398, EC 2.7.8.28). Catalysed by LPPG:FO 2-phospho-L-lactate transferase: cofD (MVA48_20180).
5) Coenzyme F420-0 <=> Coenzyme F420-1. Coenzyme F420-0 + GTP + L-Glutamate <=> Coenzyme F420-1 + GDP + Orthophosphate (R09399, EC 6.3.2.31). Catalysed by dehydro coenzyme F420 reductase / coenzyme F420-0:L-glutamate ligase / coenzyme F420-1:gamma-L-glutamate ligase: MVA48_20175.
6) Coenzyme F420-1 <=> Coenzyme F420. Coenzyme F420-1 + GTP + L-Glutamate <=> Coenzyme F420 + GDP + Orthophosphate (R09400, EC 6.3.2.34). Catalysed by dehydro coenzyme F420 reductase / coenzyme F420-0:L-glutamate ligase / coenzyme F420-1:gamma-L-glutamate ligase: MVA48_20175.

Reaction sequence 10 (genes listed for only part of it)
1) Oxaloacetate + Propanoyl-CoA <=> 2-Methylcitrate. Reaction R00931. No gene is listed for this step.
2) 2-Methylcitrate <=> 2-Methyl-trans-aconitate. Reaction R11263. No gene is listed for this step.
3) 2-Methyl-trans-aconitate <=> (Z)-But-2-ene-1,2,3-tricarboxylate. Reaction R11264. No gene is listed for this step.
4) (Z)-But-2-ene-1,2,3-tricarboxylate <=> (2S,3R)-3-Hydroxybutane-1,2,3-tricarboxylate. (2S,3R)-3-Hydroxybutane-1,2,3-tricarboxylate <=> (Z)-But-2-ene-1,2,3-tricarboxylate + H2O (R04425, EC 4.2.1.99). Catalysed by aconitate hydratase A / 2-methylisocitrate dehydratase: MVA48_01775.
5) (2S,3R)-3-Hydroxybutane-1,2,3-tricarboxylate <=> Succinate. Reaction R00409. No gene is listed for this step.
6) Succinate <=> Fumarate. Reaction R02164 (MVA48_11225, MVA48_11300, MVA48_11230, MVA48_11305, MVA48_11220), as in step 6 of reaction sequence 6.
7) Fumarate <=> (S)-Malate. Reaction R01082 (MVA48_11475), as in step 5 of reaction sequence 6.
8) (S)-Malate <=> Oxaloacetate. Reaction R00342 (mdh), as in step 2 of reaction sequence 5. Alternatively: (S)-Malate + Quinone <=> Oxaloacetate + Hydroquinone (R00361, EC 1.1.5.4). Catalysed by malate dehydrogenase (quinone): mqo (MVA48_02995).

Reaction sequence 11 (genes listed for only part of it)
1) D-Gluconic acid <=> 2-Dehydro-3-deoxy-D-gluconate. Reaction R01538. No gene is listed for this step.
2) 2-Dehydro-3-deoxy-D-gluconate <=> 2-Dehydro-3-deoxy-6-phospho-D-gluconate. ATP + 2-Dehydro-3-deoxy-D-gluconate <=> ADP + 2-Dehydro-3-deoxy-6-phospho-D-gluconate (R01541, EC 2.7.1.45). Catalysed by 2-dehydro-3-deoxygluconokinase: MVA48_14000.
3) 2-Dehydro-3-deoxy-6-phospho-D-gluconate <=> D-Glyceraldehyde 3-phosphate + Pyruvate (R05605, EC 4.1.2.14). Catalysed by 2-dehydro-3-deoxyphosphogluconate aldolase / (4S)-4-hydroxy-2-oxoglutarate aldolase: MVA48_14005.
4) D-Glyceraldehyde 3-phosphate <=> 3-Phospho-D-glyceroyl phosphate. Reaction R01061 (gap), as in step 3 of reaction sequence 7.
5) 3-Phospho-D-glyceroyl phosphate <=> 3-Phospho-D-glycerate. Reaction R01512 (MVA48_01580), as in step 2 of reaction sequence 7.

Further reactions
Acetyl-CoA <=> Malonyl-CoA. ATP + Acetyl-CoA + HCO3- <=> ADP + Orthophosphate + Malonyl-CoA (R00742, EC 6.4.1.2). Catalysed by acetyl-CoA/propionyl-CoA/long-chain acyl-CoA carboxylase, biotin carboxylase, biotin carboxyl carrier protein: MVA48_19870.
3-Hydroxypropionyl-CoA <=> Propenoyl-CoA. 3-Hydroxypropionyl-CoA <=> Propenoyl-CoA + H2O (R03045, EC 4.2.1.17). Catalysed by enoyl-CoA hydratase: MVA48_00310; 3-hydroxyacyl-CoA dehydrogenase / enoyl-CoA hydratase / 3-hydroxybutyryl-CoA epimerase: MVA48_09155.
Propanoyl-CoA <=> (S)-Methylmalonyl-CoA. ATP + Propanoyl-CoA + HCO3- <=> ADP + Orthophosphate + (S)-Methylmalonyl-CoA (R01859, EC 6.4.1.3). Catalysed by acetyl-CoA/propionyl-CoA/long-chain acyl-CoA carboxylase, biotin carboxylase, biotin carboxyl carrier protein: MVA48_19870; propionyl-CoA/long-chain acyl-CoA carboxylase carboxyl transferase subunit: MVA48_19885.
(S)-Methylmalonyl-CoA <=> (R)-Methylmalonyl-CoA. (R)-Methylmalonyl-CoA <=> (S)-Methylmalonyl-CoA (R02765, EC 5.1.99.1). Catalysed by methylmalonyl-CoA/ethylmalonyl-CoA epimerase: mce (MVA48_21170).
(R)-Methylmalonyl-CoA <=> Succinyl-CoA (R00833, EC 5.4.99.2). Catalysed by methylmalonyl-CoA mutase: MVA48_19820, scpA (MVA48_19825).
Crotonoyl-CoA <=> (S)-3-Hydroxybutanoyl-CoA. (S)-3-Hydroxybutanoyl-CoA <=> Crotonoyl-CoA + H2O (R03026, EC 4.2.1.17). Catalysed by enoyl-CoA hydratase: MVA48_00310; 3-hydroxyacyl-CoA dehydrogenase / enoyl-CoA hydratase / 3-hydroxybutyryl-CoA epimerase: MVA48_09155.
(S)-3-Hydroxybutanoyl-CoA <=> Acetoacetyl-CoA. (S)-3-Hydroxybutanoyl-CoA + NAD+ <=> Acetoacetyl-CoA + NADH + H+ (R01975, EC 1.1.1.35). Catalysed by 3-hydroxyacyl-CoA dehydrogenase / enoyl-CoA hydratase / 3-hydroxybutyryl-CoA epimerase: MVA48_09155.
Acetoacetyl-CoA <=> Acetyl-CoA. 2 Acetyl-CoA <=> CoA + Acetoacetyl-CoA (R00238, EC 2.3.1.16, 2.3.1.9). Catalysed by acetyl-CoA C-acetyltransferase: MVA48_00080, MVA48_09160, MVA48_09935, MVA48_11870, MVA48_14985, MVA48_21175, MVA48_22895; acetyl-CoA acyltransferase: MVA48_01315, MVA48_23195, MVA48_23285.
(2S)-Ethylmalonyl-CoA <=> (2R)-Ethylmalonyl-CoA (R09979, EC 5.1.99.1). Catalysed by methylmalonyl-CoA/ethylmalonyl-CoA epimerase: mce.
(2R)-Ethylmalonyl-CoA <=> (2S)-Methylsuccinyl-CoA (R09292, EC 5.4.99.63). Catalysed by ethylmalonyl-CoA mutase: MVA48_21090.
Oxaloacetate + Acetyl-CoA <=> Citrate. Citrate + CoA <=> Acetyl-CoA + H2O + Oxaloacetate (R00351, EC 2.3.3.1). Catalysed by citrate synthase: MVA48_02650, MVA48_11480, MVA48_12345.
Isocitrate <=> Oxalosuccinate. Isocitrate + NADP+ <=> Oxalosuccinate + NADPH + H+ (R01899, EC 1.1.1.42). Catalysed by isocitrate dehydrogenase: MVA48_13095, MVA48_19585.
Oxalosuccinate <=> 2-Oxoglutarate. Oxalosuccinate <=> 2-Oxoglutarate + CO2 (R00268, EC 1.1.1.42). Catalysed by isocitrate dehydrogenase: MVA48_13095, MVA48_19585.
2-Oxoglutarate <=> L-Glutamate. L-Glutamate + NADP+ + H2O <=> 2-Oxoglutarate + Ammonia + NADPH + H+ (R00248, EC 1.4.1.13). Catalysed by glutamate synthase (NADPH) large chain: gltB (MVA48_05660); glutamate synthase (NADPH) small chain: MVA48_05655.
5-Oxopentanoate <=> Glutarate. 5-Oxopentanoate + NAD+ + H2O <=> Glutarate + NADH + H+ (R02401, EC 1.2.1.20). Catalysed by succinate-semialdehyde dehydrogenase / glutarate-semialdehyde dehydrogenase: MVA48_00915, MVA48_02500, MVA48_02575, MVA48_04380, MVA48_08430, MVA48_20735.
(S)-2-Hydroxyglutarate <=> 2-Oxoglutarate. (S)-2-Hydroxyglutarate + Quinone <=> 2-Oxoglutarate + Hydroquinone (R12217, EC 1.1.5.13). Catalysed by (S)-2-hydroxyglutarate dehydrogenase: lhgO (MVA48_04110).
Glutaryl-CoA <=> Crotonoyl-CoA. Glutaryl-CoA + Electron-transferring flavoprotein <=> Crotonoyl-CoA + Reduced electron-transferring flavoprotein + CO2 (R02488, EC 1.3.8.6). Catalysed by glutaryl-CoA dehydrogenase: MVA48_18115.
p-Tolualdehyde <=> Toluate. p-Tolualdehyde + NADP+ + H2O <=> Toluate + NADPH + H+ (R05289, EC 1.2.1.28). Catalysed by benzaldehyde dehydrogenase (NAD): MVA48_02550.
2-Methylbenzaldehyde <=> o-Toluate. 2-Methylbenzaldehyde + NADP+ + H2O <=> o-Toluate + NADPH + H+ (R05663, EC 1.2.1.28). Catalysed by benzaldehyde dehydrogenase (NAD): MVA48_02550.
3-Methylbenzaldehyde <=> m-Methylbenzoate. 3-Methylbenzaldehyde + NADP+ + H2O <=> m-Methylbenzoate + NADPH + H+ (R05664, EC 1.2.1.28). Catalysed by benzaldehyde dehydrogenase (NAD): MVA48_02550.
Phenylacetyl-CoA <=> 2-(1,2-Epoxy-1,2-dihydrophenyl)acetyl-CoA. Phenylacetyl-CoA + Oxygen + NADPH + H+ <=> 2-(1,2-Epoxy-1,2-dihydrophenyl)acetyl-CoA + H2O + NADP+ (R09838, EC 1.14.13.149). Catalysed by ring-1,2-phenylacetyl-CoA epoxidase subunit PaaA: paaA (MVA48_02780); ring-1,2-phenylacetyl-CoA epoxidase subunit PaaB: paaB (MVA48_02775); ring-1,2-phenylacetyl-CoA epoxidase subunit PaaC: paaC (MVA48_02770); ring-1,2-phenylacetyl-CoA epoxidase subunit PaaD: paaJ (MVA48_02765); ring-1,2-phenylacetyl-CoA epoxidase subunit PaaE: paaK (MVA48_02760).
2-(1,2-Epoxy-1,2-dihydrophenyl)acetyl-CoA <=> 2-Oxepin-2(3H)-ylideneacetyl-CoA (R09837, EC 5.3.3.18). Catalysed by 2-(1,2-epoxy-1,2-dihydrophenyl)acetyl-CoA isomerase: MVA48_16045.
3-Oxo-5,6-dehydrosuberyl-CoA <=> 5-Carboxy-2-pentenoyl-CoA. 3-Oxo-5,6-dehydrosuberyl-CoA + CoA <=> 5-Carboxy-2-pentenoyl-CoA + Acetyl-CoA (R09839, EC 2.3.1.223). Catalysed by 2-(1,2-epoxy-1,2-dihydrophenyl)acetyl-CoA isomerase: MVA48_16045.
5-Carboxy-2-pentenoyl-CoA <=> (3S)-3-Hydroxyadipyl-CoA. 5-Carboxy-2-pentenoyl-CoA + H2O <=> (3S)-3-Hydroxyadipyl-CoA (R06942, EC 4.2.1.17). Catalysed by enoyl-CoA hydratase: MVA48_00310; 3-hydroxyacyl-CoA dehydrogenase / enoyl-CoA hydratase / 3-hydroxybutyryl-CoA epimerase: MVA48_09155.
(3S)-3-Hydroxyadipyl-CoA <=> 3-Oxoadipyl-CoA. (3S)-3-Hydroxyadipyl-CoA + NAD+ <=> 3-Oxoadipyl-CoA + NADH + H+ (R06941, EC 1.1.1.35). Catalysed by 3-hydroxyacyl-CoA dehydrogenase / enoyl-CoA hydratase / 3-hydroxybutyryl-CoA epimerase: MVA48_09155.
3-Oxoadipyl-CoA <=> Succinyl-CoA. Succinyl-CoA + Acetyl-CoA <=> CoA + 3-Oxoadipyl-CoA (R00829, EC 2.3.1.16). Catalysed by acetyl-CoA acyltransferase: MVA48_01315, MVA48_23195, MVA48_23285.
6-Hydroxypseudooxynicotine <=> 2,6-Dihydroxypseudooxynicotine. 6-Hydroxypseudooxynicotine + Acceptor + H2O <=> 2,6-Dihydroxypseudooxynicotine + Reduced acceptor (R07514, EC 1.5.99.14). Catalysed by 6-hydroxypseudooxynicotine dehydrogenase subunit alpha: MVA48_02370.
Acetate <=> Acetyl phosphate. ATP + Acetate <=> ADP + Acetyl phosphate (R00315, EC 2.7.2.1). Catalysed by acetate kinase: MVA48_02040, MVA48_12935.
Acetate <=> Acetyl-CoA. ATP + Acetate + CoA <=> AMP + Diphosphate + Acetyl-CoA (R00235, EC 6.2.1.1). Catalysed by acetyl-CoA synthetase: acs (MVA48_13700).
10-Formyltetrahydrofolate <=> 5,10-Methenyltetrahydrofolate. 5,10-Methenyltetrahydrofolate + H2O <=> 10-Formyltetrahydrofolate + H+ (R01655, EC 3.5.4.9). Catalysed by methylenetetrahydrofolate dehydrogenase (NADP+) / methenyltetrahydrofolate cyclohydrolase: MVA48_19570.
5,10-Methenyltetrahydrofolate <=> 5,10-Methylenetetrahydrofolate. 5,10-Methylenetetrahydrofolate + NADP+ <=> 5,10-Methenyltetrahydrofolate + NADPH (R01220, EC 1.5.1.5). Catalysed by methylenetetrahydrofolate dehydrogenase (NADP+) / methenyltetrahydrofolate cyclohydrolase: MVA48_19570.
5,10-Methylenetetrahydrofolate <=> 5-Methyltetrahydrofolate. 5-Methyltetrahydrofolate + NAD+ <=> 5,10-Methylenetetrahydrofolate + NADH + H+ (R07168, EC 1.5.1.54). Catalysed by methylenetetrahydrofolate reductase (NADH): metF (MVA48_06255).
(2R)-3-Sulfolactate <=> 3-Sulfopyruvate. (2R)-3-Sulfolactate + NAD+ <=> 3-Sulfopyruvate + NADH + H+ (R07136, EC 1.1.1.37). Catalysed by malate dehydrogenase: mdh.
D-Galactonate <=> 2-Dehydro-3-deoxy-D-galactonate. D-Galactonate <=> 2-Dehydro-3-deoxy-D-galactonate + H2O (R03033, EC 4.2.1.6). Catalysed by galactonate dehydratase: dgoD (MVA48_04140).
L-Aspartate <=> 4-Phospho-L-aspartate. ATP + L-Aspartate <=> ADP + 4-Phospho-L-aspartate (R00480, EC 2.7.2.4). Catalysed by aspartate kinase: MVA48_13810.
4-Phospho-L-aspartate <=> L-Aspartate 4-semialdehyde. L-Aspartate 4-semialdehyde + Orthophosphate + NADP+ <=> 4-Phospho-L-aspartate + NADPH + H+ (R02291, EC 1.2.1.11). Catalysed by aspartate-semialdehyde dehydrogenase: MVA48_13805.
2-Oxocyclohexane-1-carbonyl-CoA <=> Pimeloyl-CoA. 2-Oxocyclohexane-1-carbonyl-CoA + H2O <=> Pimeloyl-CoA (R05592, EC 3.1.2.-). Catalysed by 2-ketocyclohexanecarboxyl-CoA hydrolase: MVA48_23150.
L-Ribulose 5-phosphate <=> D-Xylulose 5-phosphate (R05850, EC 5.1.3.4). Catalysed by L-ribulose-5-phosphate 4-epimerase: MVA48_15270.
D-Fructose 6-phosphate <=> D-Fructose 1,6-bisphosphate. ATP + D-Fructose 6-phosphate <=> ADP + D-Fructose 1,6-bisphosphate (R00756, EC 2.7.1.11). Catalysed by ATP-dependent phosphofructokinase / diphosphate-dependent phosphofructokinase: MVA48_16075.
2-Oxo-2,3-dihydrofuran-5-acetate <=> 3-Oxoadipate. 2-Oxo-2,3-dihydrofuran-5-acetate + H2O <=> 3-Oxoadipate (R02991, EC 3.1.1.24). Catalysed by 3-oxoadipate enol-lactonase: pcaD (MVA48_02285).
4-Isopropylbenzaldehyde <=> p-Cumate. 4-Isopropylbenzaldehyde + NAD+ + H2O <=> p-Cumate + NADH + H+ (R05235, EC 1.2.1.29). Catalysed by p-cumic aldehyde dehydrogenase: MVA48_23245.
Benzaldehyde <=> Benzoate. Benzaldehyde + NAD+ + H2O <=> Benzoate + NADH + H+ (R01419, EC 1.2.1.28). Catalysed by benzaldehyde dehydrogenase (NAD): MVA48_02550.
Acetaldehyde <=> Acetate. Acetaldehyde + NAD+ + H2O <=> Acetate + NADH + H+ (R00710, EC 1.2.1.3). Catalysed by aldehyde dehydrogenase (NAD+): MVA48_02435, MVA48_07670, MVA48_19720, MVA48_23065.
Glycolate <=> Glyoxylate. Glycolate + Oxygen <=> Glyoxylate + Hydrogen peroxide (R00475, EC 1.1.3.15). Catalysed by glycolate dehydrogenase FAD-linked subunit: MVA48_17790.
Glycolate <=> Glyoxylate. Glycolate + Acceptor <=> Glyoxylate + Reduced acceptor (R00476, EC 1.1.99.14). Catalysed by glycolate dehydrogenase FAD-linked subunit: MVA48_17790.
Succinate + 2-Hydroxy-2,4-pentadienoate <=> 2-Hydroxy-6-oxonona-2,4-diene-1,9-dioate. 2-Hydroxy-2,4-pentadienoate + Succinate <=> 2-Hydroxy-6-oxonona-2,4-diene-1,9-dioate + H2O (R02603, EC 3.7.1.14). Catalysed by 2-hydroxy-6-oxonona-2,4-dienedioate hydrolase: MVA48_07545.
Fumarate + Acetoacetate <=> 4-Fumarylacetoacetate. Acetoacetate + Fumarate <=> 4-Fumarylacetoacetate + H2O (R01364, EC 3.7.1.2). Catalysed by fumarylacetoacetase: fahA (MVA48_02880).
(S)-Malate <=> Glyoxylate. (S)-Malate + CoA <=> Acetyl-CoA + H2O + Glyoxylate (R00472, EC 2.3.3.9). Catalysed by malate synthase: MVA48_15775.
Pyruvate <=> Phosphoenolpyruvate. ATP + Pyruvate <=> ADP + Phosphoenolpyruvate (R00200, EC 2.7.1.40). Catalysed by pyruvate kinase: pyk (MVA48_05650).
Phosphoenolpyruvate <=> Enolpyruvoyl-2-diphospho-5'-guanosine. Phosphoenolpyruvate + GTP <=> Enolpyruvoyl-2-diphospho-5'-guanosine + Diphosphate (R12646, EC 2.7.7.105). Catalysed by 2-phospho-L-lactate/phosphoenolpyruvate guanylyltransferase: cofC.
Enolpyruvoyl-2-diphospho-5'-guanosine + 7,8-Didemethyl-8-hydroxy-5-deazariboflavin <=> Dehydro coenzyme F420-0. Enolpyruvoyl-2-diphospho-5'-guanosine + 7,8-Didemethyl-8-hydroxy-5-deazariboflavin <=> GMP + Dehydro coenzyme F420-0 (R12648, EC 2.7.8.28). Catalysed by LPPG:FO 2-phospho-L-lactate transferase: cofD.
Dehydro coenzyme F420-0 <=> Coenzyme F420-0. Coenzyme F420-0 + FMN <=> Dehydro coenzyme F420-0 + Reduced FMN (R12720, EC 1.3.8.17). Catalysed by dehydro coenzyme F420 reductase / coenzyme F420-0:L-glutamate ligase / coenzyme F420-1:gamma-L-glutamate ligase: MVA48_20175.

The pathway described above: Microbial metabolism in diverse environments - Blastococcus sp. PRF04-17
KEGG pathway blap01120
Class: Pathway map
